Cardiolipin Biosynthesis CL(18:0/18:2(9Z,12Z)/20:0/20:1(11Z)) (SMP0081419, PW082435)

Organism: Arabidopsis thaliana
Category: Metabolite Pathway / Metabolic

Description
Cardiolipin (CL) is an important component of the inner mitochondrial membrane, and it is essential for the optimal function of numerous enzymes that are involved in mitochondrial energy metabolism (Wikipedia). Cardiolipin biosynthesis occurs mainly in the mitochondria. All membrane-localized enzymes are coloured dark green in the image. First, dihydroxyacetone phosphate (or glycerone phosphate) from glycolysis is used by the chloroplastic enzyme glycerol-3-phosphate dehydrogenase [NAD(+)] to synthesize sn-glycerol 3-phosphate. Second, the mitochondrial enzyme glycerol-3-phosphate acyltransferase esterifies an acyl-group to the sn-1 position of sn-glycerol 3-phosphate to form 1-acyl-sn-glycerol 3-phosphate (lysophosphatidic acid or LPA). Third, the enzyme 1-acyl-sn-glycerol-3-phosphate acyltransferase converts LPA into phosphatidic acid (PA or 1,2-diacyl-sn-glycerol 3-phosphate) by esterifying an acyl-group to the sn-2 position of the glycerol backbone. PA is then transferred to the inner mitochondrial membrane to continue cardiolipin synthesis. Fourth, magnesium-dependent phosphatidate cytidylyltransferase catalyzes the conversion of PA into CDP-diacylglycerol. Fifth, CDP-diacylglycerol--glycerol-3-phosphate 3-phosphatidyltransferase synthesizes phosphatidylglycerophosphate (PGP). Sixth, phosphatidylglycerophosphatase and protein-tyrosine phosphatase dephosphorylates PGP to form phosphatidylglycerol (PG). Last, cardiolipin synthase catalyzes the synthesis of cardiolipin by transferring a phosphatidyl group from a second CDP-diacylglycerol to PG. It requires a divalent metal cation cofactor.

Proteins
Cardiolipin synthase (CMP-forming), mitochondrial (CLS, Q93YW7); Phosphatidate cytidylyltransferase 1 (CDS1, O04928); 1-acyl-sn-glycerol-3-phosphate acyltransferase 3 (LPAT3, Q9SYC8); Putative dual specificity protein phosphatase DSP8 (AT2G35680, Q9ZQP1); glycerol-3-phosphate acyltransferase 1 (GPAT1, Q9SHJ5); CDP-diacylglycerol--glycerol-3-phosphate 3-phosphatidyltransferase 1, chloroplastic (PGP1, O80952); Glycerol-3-phosphate dehydrogenase [NAD(+)] 1, chloroplastic (DHAPRD, Q9SCX9)

Metabolites
CDP-DG(18:0/18:2(9Z,12Z)); CDP-DG(20:0/20:1(11Z)); CL(18:0/18:2(9Z,12Z)/20:0/20:1(11Z)); Coenzyme A; Cytidine monophosphate; Cytidine triphosphate; Dihydroxyacetone phosphate; Glycerol 3-phosphate; Hydrogen Ion; LPA(18:0/0:0); Linoleoyl-CoA; NAD; NADH; PA(18:0/18:2(9Z,12Z)); PG(18:0/18:2(9Z,12Z)); PGP(18:0/18:2(9Z,12Z)); Phosphate; Pyrophosphate; Stearoyl-CoA; Water

Reactions
1. NADH + Dihydroxyacetone phosphate + Hydrogen Ion => NAD + Glycerol 3-phosphate; catalyst: Glycerol-3-phosphate dehydrogenase [NAD(+)], chloroplastic (DHAPRD)
2. Stearoyl-CoA + Glycerol 3-phosphate => Coenzyme A + LPA(18:0/0:0); catalyst: glycerol-3-phosphate acyltransferase 1 (GPAT1)
3. Linoleoyl-CoA + LPA(18:0/0:0) => Coenzyme A + PA(18:0/18:2(9Z,12Z)); catalyst: 1-acyl-sn-glycerol-3-phosphate acyltransferase 3 (LPAT3)
4. Transport: PA(18:0/18:2(9Z,12Z)) [Mitochondrial Outer Membrane] => PA(18:0/18:2(9Z,12Z)) [Mitochondrial Inner Membrane]
5. Cytidine triphosphate + PA(18:0/18:2(9Z,12Z)) => CDP-DG(18:0/18:2(9Z,12Z)) + Pyrophosphate; catalyst: Phosphatidate cytidylyltransferase 1 (CDS1); EC 2.7.7.41
6. CDP-DG(18:0/18:2(9Z,12Z)) + Glycerol 3-phosphate => Cytidine monophosphate + PGP(18:0/18:2(9Z,12Z)); catalyst: CDP-diacylglycerol--glycerol-3-phosphate 3-phosphatidyltransferase 1, chloroplastic (PGP1); EC 2.7.8.5
7. Water + PGP(18:0/18:2(9Z,12Z)) => PG(18:0/18:2(9Z,12Z)) + Phosphate; catalyst: Putative dual specificity protein phosphatase DSP8 (AT2G35680)
8. CDP-DG(20:0/20:1(11Z)) + PG(18:0/18:2(9Z,12Z)) => Cytidine monophosphate + CL(18:0/18:2(9Z,12Z)/20:0/20:1(11Z)); catalyst: Cardiolipin synthase (CMP-forming), mitochondrial (CLS)

Linked pathways
Glycolysis via Dihydroxyacetone phosphate

References
PMID 22409430, PMID 22303259, PMID 9628582, PMID 27862469, PMID 14593172, PMID 12897259, PMID 11130712, PMID 14993207, PMID 9085581, PMID 12068104, PMID 10617197